Generated by homology with MetaCyc database (JunGeng/Microbiota-D3): oleate biosynthesis IV (anaerobic)
Organism: an organism or community that the file does not name
3 reactions and 1 gene.

1. (9Z)-3-oxo-octadec-9-enoyl-[acp] synthase, EC 2.3.1.179, 2.3.1.41
   7Z-hexadec-7-enoyl-ACPs + Malonyl-acyl-carrierprotein- + H+ -> 9Z-3-oxo-octadec-9-enoyl-ACPs + Acyl carrier protein + CO2  (system)
   Genes: WP_012743898.1
   Evidence: PMID 11566998

2. (5Z)-3-oxo-tetradec-5-enoyl-[acyl-carrier-protein] synthase, EC 2.3.1.179, 2.3.1.41
   3Z-dodec-3-enoyl-ACPs + Malonyl-acyl-carrierprotein- + H+ -> 5Z-3-oxo-tetradec-5-enoyl-ACPs + Acyl carrier protein + CO2  (system)
   Genes: WP_012743898.1
   Evidence: PMID 11566998

3. (7Z)-3-oxo-hexadec-7-enoyl-[acp] synthase, EC 2.3.1.179, 2.3.1.41
   5Z-tetradec-5-enoyl-ACPs + Malonyl-acyl-carrierprotein- + H+ -> 7Z-3-oxo-hexadec-7-enoyl-ACPs + Acyl carrier protein + CO2  (system)
   Genes: WP_012743898.1
   Evidence: PMID 11566998